A KEGG organism pathway
Organism: Nocardia farcinica NCTC11134 (Prokaryotes > Bacteria > Actinomycetota > Nocardia)
Genes are placed on KEGG's reference pathway by orthology. The organism may not use every step.
Only part of this genome's gene assignments is listed here.

[Reactions]
  sn-Glycerol 3-phosphate => 1-Acyl-sn-glycerol 3-phosphate. sn-Glycerol 3-phosphate + Acyl-CoA <=> 1-Acyl-sn-glycerol 3-phosphate + CoA (R00851, EC 2.3.1.15). Catalysed by glycerol-3-phosphate O-acyltransferase: plsB (ERS450000_03589).
  1-Acyl-sn-glycerol 3-phosphate => Phosphatidate. Phosphatidate + CoA <=> 1-Acyl-sn-glycerol 3-phosphate + Acyl-CoA (R02241, EC 2.3.1.51). Catalysed by 1-acyl-sn-glycerol-3-phosphate acyltransferase: ERS450000_02402.
  1,2-Diacyl-sn-glycerol => Triacylglycerol. Triacylglycerol + CoA <=> 1,2-Diacyl-sn-glycerol + Acyl-CoA (R02251, EC 2.3.1.20). Catalysed by wax synthase / diacylglycerol O-acyltransferase: tgs2_1 (ERS450000_02602), tgs2_2 (ERS450000_02944), tgs2_3 (ERS450000_04280), tgs3 (ERS450000_05328); diacylglycerol O-acyltransferase / trehalose O-mycolyltransferase / mycolyltransferase Ag85: fbpA_1 (ERS450000_00072), fbpA_2 (ERS450000_00834), fbpB (ERS450000_01047), fbpA_3 (ERS450000_01584), fbpA_4 (ERS450000_01722), fbpC_1 (ERS450000_03404), fbpC_2 (ERS450000_04056), fbpC_3 (ERS450000_04057), fbpC_4 (ERS450000_04058), fbpA_8 (ERS450000_05377).
  1-Acylglycerol => Glycerol. 1-Acylglycerol + H2O <=> Glycerol + Fatty acid (R01351, EC 3.1.1.23). Catalysed by acylglycerol lipase: ytpA (ERS450000_02488).
  sn-Glycerol 3-phosphate => Glycerol. sn-Glycerol 3-phosphate + H2O <=> Glycerol + Orthophosphate (R00841, EC 3.1.3.21). Catalysed by glycerol-1-phosphatase: yutF (ERS450000_02116).
  Glycerol => sn-Glycerol 3-phosphate. ATP + Glycerol <=> ADP + sn-Glycerol 3-phosphate (R00847, EC 2.7.1.30). Catalysed by glycerol kinase: glpK (ERS450000_03146).
  1,2-Diacyl-sn-glycerol => Phosphatidate. ATP + 1,2-Diacyl-sn-glycerol <=> ADP + Phosphatidate (R02240, EC 2.7.1.107). Catalysed by diacylglycerol kinase (ATP): dagK (ERS450000_02761).
  D-Glyceraldehyde <=> D-Glycerate. D-Glyceraldehyde + NAD+ + H2O <=> D-Glycerate + NADH + H+ (R01752, EC 1.2.1.3). Catalysed by aldehyde dehydrogenase (NAD+): ERS450000_04384, ERS450000_05265.
  D-Glycerate => 2-Phospho-D-glycerate. D-Glycerate + ATP <=> 2-Phospho-D-glycerate + ADP (R08572, EC 2.7.1.165). Catalysed by glycerate 2-kinase: glxK_1 (ERS450000_01338), glxK_2 (ERS450000_04353).
  Glycerol <=> D-Glyceraldehyde. Glycerol + NADP+ <=> D-Glyceraldehyde + NADPH + H+ (R01041, EC 1.1.1.2). Catalysed by alcohol dehydrogenase (NADP+): adhC (ERS450000_04657).

This pathway is Glycerolipid metabolism - Nocardia farcinica NCTC11134.
KEGG pathway nfr00561
Class: Metabolism > Lipid metabolism
